One subsystem of EMBL GEMs Christensenella massiliensis Marseille P2438, a genome-scale metabolic model of Christensenella massiliensis Marseille P2438: 5 reactions and 3 genes.
The model file names no subsystems; reactions are grouped by the subsystem or pathway that their identifiers have in BiGG, VMH, KEGG or MetaCyc, so a group may be only a fragment of its pathway.

1. Dihydroxy acid dehydratase  2 3 dihydroxy 3 methylpentanoate
   (R)-2,3-Dihydroxy-3-methylpentanoate => H2O + R 2 Oxo 3 methylpentanoate  (cytosol)
   Genes: WP_079546050.1

2. Isoleucine dehydrogenase, EC 1.4.1.20, 1.4.1.9
   H2O + L-Isoleucine + NAD+ <=> H+ + NADH + Ammonium + R 2 Oxo 3 methylpentanoate  (cytosol)

3. Imidazole glycerol 3 phosphate synthase, EC 2.4.2.-, 4.1.3.-, 4.3.2.
   L-Glutamine + 5-[(5-phospho-1-deoxyribulos-1-ylamino)methylideneamino]-1-(5-phosphoribosyl)imidazole-4-carboxamide => 5-Amino-1-(5-Phospho-D-ribosyl)imidazole-4-carboxamide + D-erythro-1-(Imidazol-4-yl)glycerol 3-phosphate + L-Glutamate + 2 H+  (cytosol)
   Genes: WP_079547419.1

4. Phosphoribosyl AMP cyclohydrolase, EC 3.5.4.19
   H+ + H2O + 1-(5-Phosphoribosyl)-AMP => 1-(5-Phosphoribosyl)-5-[(5-phosphoribosylamino)methylideneamino]imidazole-4-carboxamide  (cytosol)
   Genes: WP_079547420.1

5. 2 keto 4 methylthiobutyrate transamination
   L-Aspartate + 2-keto-4-methylthiobutyrate => L-Methionine + Oxaloacetate  (cytosol)

Subsystem: Amino acids and related molecules